AGORA2 Enterococcus faecium UAA909: Ubiquinone and other terpenoid-quinone biosynthesis
Organism: Enterococcus faecium UAA909
19 reactions and 2 genes.

reaction | equation | compartment | EC | gene rule | PMID
isochorismate synthase | chorismate ⇌ Isochorismate | cytosol | 5.4.99.6 | - | -
2 succinyl 6 hydroxy 2 4 cyclohexadiene 1 carboxylate synthase | 2-Oxoglutarate + H+ + Isochorismate ⇌ 2-Succinyl-6-hydroxy-2,4-cyclohexadiene-1-carboxylate + CO2 + Pyruvate | cytosol | 4.2.99.20, 2.2.1.9 | - | -
O-succinylbenzoate-CoA synthase | 2-Succinyl-6-hydroxy-2,4-cyclohexadiene-1-carboxylate → H2O + o-Succinylbenzoate | cytosol | 4.2.1.- | - | -
o-succinylbenzoate-CoA ligase | ATP + CoA + o-Succinylbenzoate → AMP + Diphosphate + O-Succinylbenzoyl-CoA | cytosol | 6.2.1.26 | - | -
1,4-dihydroxy-2-naphthoyl-CoA synthase | H+ + O-Succinylbenzoyl-CoA → 1,4-Dihydroxy-2-naphthoyl-CoA + H2O | cytosol | - | - | -
1,4-dihydroxy-2-naphthoyl-CoA hydrolase | 1,4-Dihydroxy-2-naphthoyl-CoA + H2O → CoA + 1,4-Dihydroxy-2-naphthoate + H+ | cytosol | - | - | -
1,4-dihydroxy-2-naphthoate octaprenyltransferase | 1,4-Dihydroxy-2-naphthoate + all-trans-Octaprenyl diphosphate → 2-Demethylmenaquinone 8 + CO2 + H+ + Diphosphate | cytosol | - | 1157476.3.2739.peg | -
S-adenosylmethione:2-demthylmenaquinone methyltransferase (menaquinone 8) | 2-Demethylmenaquinone 8 + S-Adenosyl-L-methionine ⇌ S-Adenosyl-L-homocysteine + H+ + Menaquinone 8 | cytosol | - | - | -
S-adenosylmethione,2-demthylmenaquinone methyltransferase (menaquinone 7) | S-Adenosyl-L-homocysteine + Menaquinol 7 + NADP+ → 2-Demethylmenaquinone 7 + S-Adenosyl-L-methionine + NADPH | cytosol | - | - | -
1,4-dihydroxy-2-naphthoate polyprenyltransferase | 2-Demethylmenaquinone 7 + CO2 + NADH + Diphosphate → 1,4-Dihydroxy-2-naphthoate + all-trans-Heptaprenyl diphosphate + NAD+ | cytosol | 2.5.1.74 | - | -
1,4-dihydroxy-2-naphthoate octaprenyltransferase | 1,4-Dihydroxy-2-naphthoate + H+ + all-trans-Octaprenyl diphosphate → 2-Demethylmenaquinol 8 + CO2 + Diphosphate | cytosol | 2.5.1.74 | - | -
S-adenosylmethione:2-demthylmenaquinole methyltransferase (menaquinone 8) | 2-Demethylmenaquinol 8 + S-Adenosyl-L-methionine → S-Adenosyl-L-homocysteine + H+ + Menaquinol 8 | cytosol | 2.1.1.163 | - | -
3-Dimethylubiquinonol 3-methyltransferase | 2-Octaprenyl-3-methyl-5-hydroxy-6-methoxy-1,4-benzoquinol + S-Adenosyl-L-methionine → S-Adenosyl-L-homocysteine + H+ + Ubiquinol-8 | cytosol | 2.1.1.64 | - | -
2-Octaprenyl-6-methoxy-benzoquinol methylase | 2-Octaprenyl-6-methoxy-1,4-benzoquinol + S-Adenosyl-L-methionine → 2-Octaprenyl-3-methyl-6-methoxy- 1,4-benzoquinol + S-Adenosyl-L-homocysteine + H+ | cytosol | 2.1.1.201 | - | -
2-Octaprenyl-3-methyl-6-methoxy-1,4-benzoquinol hydroxylase (anaerobic) | 2-Octaprenyl-3-methyl-6-methoxy- 1,4-benzoquinol + 2 ATP + 3 H2O + NAD+ → 2-Octaprenyl-3-methyl-5-hydroxy-6-methoxy-1,4-benzoquinol + 2 ADP + 3 H+ + NADH + 2 phosphate | cytosol | 1.14.13.- | - | -
naphthoate synthase | O-Succinylbenzoyl-CoA → CoA + 1,4-Dihydroxy-2-naphthoate | cytosol | 4.1.3.36 | - | -
2-octaprenyl-6-methoxyphenol hydroxylase (anaerobic) | 2-Octaprenyl-6-methoxyphenol + 2 ATP + 3 H2O + NAD+ → 2-Octaprenyl-6-methoxy-1,4-benzoquinol + 2 ADP + 3 H+ + NADH + 2 phosphate | cytosol | 1.14.13.- | - | -
Octaprenyl-hydroxybenzoate decarboxylase | 3-Octaprenyl-4-hydroxybenzoate + H+ → 2-Octaprenylphenol + CO2 | cytosol | 4.1.1.- | 1157476.3.367_6.peg | -
2-Octaprenylphenol hydroxylase (anaerobic) | 2-Octaprenylphenol + 2 ATP + 3 H2O + NAD+ → 2-Octaprenyl-6-hydroxyphenol + 2 ADP + 3 H+ + NADH + 2 phosphate | cytosol | - | - | -